Citrate cycle (TCA cycle) - Yersinia pestis KIM10+ (biovar Mediaevalis)
KEGG pathway ypk00020
Organism: Yersinia pestis KIM10+ (biovar Mediaevalis) (Prokaryotes > Bacteria > Enterobacteria > Yersinia)
Genes are placed on KEGG's reference pathway by orthology. The organism may not use every step.
Class: Metabolism > Carbohydrate metabolism

The citrate cycle (TCA cycle, Krebs cycle) is an important aerobic pathway for the final steps of the oxidation of carbohydrates and fatty acids. The cycle starts with acetyl-CoA, the activated form of acetate, derived from glycolysis and pyruvate oxidation for carbohydrates and from beta oxidation of fatty acids. The two-carbon acetyl group in acetyl-CoA is transferred to the four-carbon compound of oxaloacetate to form the six-carbon compound of citrate. In a series of reactions two carbons in citrate are oxidized to CO2 and the reaction pathway supplies NADH for use in the oxidative phosphorylation and other metabolic processes. The pathway also supplies important precursor metabolites including 2-oxoglutarate. At the end of the cycle the remaining four-carbon part is transformed back to oxaloacetate. According to the genome sequence data, many organisms seem to lack genes for the full cycle, but contain genes for specific segments.

Citrate cycle (TCA cycle, Krebs cycle) (module M00009, complete in this genome):
1. Acetyl-CoA + Oxaloacetate <=> Citrate. Citrate + CoA <=> Acetyl-CoA + H2O + Oxaloacetate (R00351, EC 2.3.3.1). Catalysed by citrate synthase: gltA (y3072).
2. Citrate <=> Isocitrate. Citrate <=> cis-Aconitate + H2O (R01325, EC 4.2.1.3). Catalysed by aconitate hydratase 2 / 2-methylisocitrate dehydratase: acnB (y0771); aconitate hydratase A / 2-methylisocitrate dehydratase: acnA (y2063). Then: Isocitrate <=> cis-Aconitate + H2O (R01900, EC 4.2.1.3). Catalysed by aconitate hydratase 2 / 2-methylisocitrate dehydratase: acnB; aconitate hydratase A / 2-methylisocitrate dehydratase: acnA. Alternatively: Citrate <=> Isocitrate (R01324, EC 4.2.1.3). Catalysed by aconitate hydratase 2 / 2-methylisocitrate dehydratase: acnB; aconitate hydratase A / 2-methylisocitrate dehydratase: acnA.
3. Isocitrate => 2-Oxoglutarate. Isocitrate + NADP+ <=> Oxalosuccinate + NADPH + H+ (R01899, EC 1.1.1.42). Catalysed by isocitrate dehydrogenase: icdA (y1802). Then: Oxalosuccinate <=> 2-Oxoglutarate + CO2 (R00268, EC 1.1.1.42). Catalysed by isocitrate dehydrogenase: icdA. Alternatively: Isocitrate + NADP+ <=> 2-Oxoglutarate + CO2 + NADPH + H+ (R00267, EC 1.1.1.42). Catalysed by isocitrate dehydrogenase: icdA.
4. 2-Oxoglutarate + Enzyme N6-(lipoyl)lysine => [Dihydrolipoyllysine-residue succinyltransferase] S-succinyldihydrolipoyllysine. 2-Oxoglutarate + Thiamin diphosphate <=> 3-Carboxy-1-hydroxypropyl-ThPP + CO2 (R00621, EC 1.2.4.2). Catalysed by 2-oxoglutarate dehydrogenase E1 component: sucA (y3067). Then: 3-Carboxy-1-hydroxypropyl-ThPP + Enzyme N6-(lipoyl)lysine <=> [Dihydrolipoyllysine-residue succinyltransferase] S-succinyldihydrolipoyllysine + Thiamin diphosphate (R03316, EC 1.2.4.2). Catalysed by 2-oxoglutarate dehydrogenase E1 component: sucA. Alternatively: 2-Oxoglutarate + Enzyme N6-(lipoyl)lysine <=> [Dihydrolipoyllysine-residue succinyltransferase] S-succinyldihydrolipoyllysine + CO2 (R01700, EC 1.2.4.2). Catalysed by 2-oxoglutarate dehydrogenase E1 component: sucA.
5. [Dihydrolipoyllysine-residue succinyltransferase] S-succinyldihydrolipoyllysine <=> Succinyl-CoA + Enzyme N6-(dihydrolipoyl)lysine. Succinyl-CoA + Enzyme N6-(dihydrolipoyl)lysine <=> CoA + [Dihydrolipoyllysine-residue succinyltransferase] S-succinyldihydrolipoyllysine (R02570, EC 2.3.1.61). Catalysed by 2-oxoglutarate dehydrogenase E2 component (dihydrolipoamide succinyltransferase): sucB (y3066).
6. Enzyme N6-(dihydrolipoyl)lysine <=> Enzyme N6-(lipoyl)lysine. Enzyme N6-(dihydrolipoyl)lysine + NAD+ <=> Enzyme N6-(lipoyl)lysine + NADH + H+ (R07618, EC 1.8.1.4). Catalysed by dihydrolipoyl dehydrogenase: y0318, lpdA (y0769).
7. Succinyl-CoA <=> Succinate. ATP + Succinate + CoA <=> ADP + Orthophosphate + Succinyl-CoA (R00405, EC 6.2.1.5). Catalysed by succinyl-CoA synthetase alpha subunit: sucD (y3064); succinyl-CoA synthetase beta subunit: sucC (y3065).
8. Succinate <=> Fumarate. Quinone + Succinate <=> Hydroquinone + Fumarate (R02164, EC 1.3.5.1). Catalysed by succinate dehydrogenase flavoprotein subunit: sdhA (y3069); succinate dehydrogenase iron-sulfur subunit: sdhB (y3068); succinate dehydrogenase cytochrome b subunit: sdhC (y3071); succinate dehydrogenase membrane anchor subunit: sdhD (y3070); succinate dehydrogenase flavoprotein subunit: frdA (y0617); succinate dehydrogenase iron-sulfur subunit: frdB (y0616); succinate dehydrogenase subunit C: frdC (y0615); succinate dehydrogenase subunit D: frdD (y0614).
9. Fumarate <=> (S)-Malate. (S)-Malate <=> Fumarate + H2O (R01082, EC 4.2.1.2). Catalysed by fumarate hydratase, class I: fumA (y0854); fumarate hydratase, class II: fumC (y2106).
10. (S)-Malate <=> Oxaloacetate. (S)-Malate + NAD+ <=> Oxaloacetate + NADH + H+ (R00342, EC 1.1.1.37). Catalysed by malate dehydrogenase: mdh (y0668).

Modules complete in this genome:
- Citrate cycle, first carbon oxidation, oxaloacetate => 2-oxoglutarate (M00010)
- Citrate cycle, second carbon oxidation, 2-oxoglutarate => oxaloacetate (M00011)
- Gluconeogenesis, oxaloacetate => fructose-6P (M00003)
- Citrate cycle (TCA cycle, Krebs cycle) (M00009)
- Pyruvate oxidation, pyruvate => acetyl-CoA (M00307)
